MegaModel for ASV00012 from 11 GCFs (ModelSEED/ProjectNotebooks): NAD Metabolism
Organism: an organism or community that the file does not name
4 reactions and 4 genes.
The model file names no subsystems; reactions are grouped by the subsystem or pathway that their identifiers have in BiGG, VMH, KEGG or MetaCyc, so a group may be only a fragment of its pathway.

- ADP + H+ + NMN -> N-Ribosylnicotinamide + ATP in the cytosol. NMN phosphatase (EC 3.1.3.2), encoded by LLMG_RS11235. MetaNetX MNXR4644.
- phosphate + N-Ribosylnicotinamide <-> H+ + Nicotinamide + alpha-D-Ribose 1-phosphate in the cytosol. Purine-Nucleoside Phosphorylase (EC 2.4.2.-, 2.4.2.1), encoded by LLMG_RS08050 or LLMG_RS08650. KEGG R02294; MetaNetX MNXR103048.
- alpha-D-Ribose 1-phosphate + H+ + Nicotinate <-> Nicotinate D-ribonucleoside + phosphate in the cytosol. nucleotide phosphatase (EC 2.4.2.1), encoded by LLMG_RS08050. MetaNetX MNXR3856.
- H2O + Nicotinate D-ribonucleotide -> Nicotinate D-ribonucleoside + phosphate in the cytosol. Nicotinate D-Ribonucleotide Phosphohydrolase (EC 3.1.3.-, 3.1.3.5), encoded by LLMG_RS07460. Rhea 30938; KEGG R03346; MetaNetX MNXR102027.

Genes: LLMG_RS11235, LLMG_RS08050, LLMG_RS07460, LLMG_RS08650